Extracellular exchange in Achromobacter
Subsystem of Fig3A_workspace (cristalzucsd/Achromobacter_xylosoxidans), a genome-scale metabolic model of Achromobacter. It holds 344 reactions.

Boundary reactions, extracellular space, both ways: Phosphate; CO2; Iron (Fe3+); H+; Manganese; Succinate; Fe2+; Zinc; Magnesium; Calcium; Nickel; Copper; Selenate; Co2+; H2O; Molybdate; Sulfate; Ammonium; Potassium; Sodium; Chloride; O2; Tungstate; Selenite.

Boundary reactions, extracellular space, leaves the system: L-Methionine; L-Methionine Sulfoxide; N-Acetyl-D-glucosamine; Cellobiose; L-Carnitine; Hypoxanthine; L-Isoleucine; Choline; L-Lactate; L-Leucine; D-Gluconate; Nitrate; Ornithine; L-Glutamine; L-Proline; Glycerol; D-Mannose; Adenine; 4-Aminobutanoate; Acetate; 2-Oxoglutarate; L-Alanine; L-Arginine; L-Aspartate; Pyruvate; Thymidine; D-Ribose; L-Tyrosine; Cytidine; Deoxycytidine; Fumarate; D-Sorbitol; L-Glutamate; Guanine; Biotin; Putrescine; Spermidine; Thymine; Xanthosine; D-Glucose; Allantoin; Uracil; L-Valine; Xanthine; Deoxyguanosine; L-Arabinose; D-Fructose; D-Galactose; D-Xylose; Deoxyuridine; Formate; Glycine; Hydrogen; L-Lysine; L-Serine; Thiamin; L-Tryptophan; Deoxyinosine; FMN; Oxidized glutathione; Trimethylamine N-oxide; Acetaldehyde; Melibiose; Sucrose; Trehalose; Hexadecenoate (n-C16:1); D-Lactate; Tetradecenoate (n-C14:1); Hydrogen sulfide; Reduced glutathione; Meso-2,6-Diaminoheptanedioate; N-Acetylneuraminate; AMP; Dihydroxyacetone; L-Fucose; D-Methionine; L-tartrate; Taurine; Maltopentaose; D-Glyceraldehyde; D-Glucuronate; NMN; Urea; D-Fructose 6-phosphate; L-Rhamnose; Tetradecanoate (n-C14:0); Glycolate; D-Glucose 6-phosphate; 2-Dehydro-3-deoxy-D-gluconate; S-Methyl-L-methionine; D-Galactarate; L-Idonate; Indole; 3-hydroxycinnamic acid; Acetoacetate; N-Acetyl-D-mannosamine; D-Galacturonate; Adenosine; Inosine; Glycerol 3-phosphate; Butyrate (n-C4:0); Lactose; Octadecanoate (n-C18:0); Cob(I)alamin; Nicotinate; Deoxyadenosine; D-Serine; D-Glucosamine 6-phosphate; 1,5-Diaminopentane; Octadecenoate (n-C18:1); Cyanate; D-Galactonate; Glycine betaine; Sulfite; L-Ascorbate; Beta-Alanine; Agmatine; Myo-Inositol hexakisphosphate; Phosphonate; Hexanoate (n-C6:0); L-Lyxose; N-Acetylmuramate; Decanoate (n-C10:0); D-Allose; Octanoate (n-C8:0); Gamma-butyrobetaine; L-Xylulose; GDP; GTP; Trimethylamine; D-Fructuronate; Maltotriose; Cobinamide; Aerobactin; Coprogen; Methane; Adenosylcobalamin; Propionate (n-C3:0); Nitric oxide; Flavin adenine dinucleotide oxidized; Methanol; Fe(III)dicitrate; Fe(III)hydroxamate; Ferrichrome; Fe-enterobactin; Generic ferrioxamine-Fe-III; 3 AMP; Guanosine 3 phosphate; 3 UMP; (R)-Glycerate.

Boundary reactions, extracellular space, leaves the system: (enterobacterial common antigen)x4 core oligosaccharide lipid A; D-Malate; Mercury charged 2; Protoheme; Methanesulfonate; 2',3'-Cyclic AMP; 2',3'-Cyclic GMP; 2',3'-Cyclic UMP; Sulfoacetate; Butanesulfonate; Ethanesulfonate; Tyramine; IMP; Fe(III)hydoxamate, unloaded; 2,3-diaminopropionate; Cadmium; Enterochelin; Ferrichrome minus Fe(III); Cys Gly; N,N'-diacetylchitobiose; GMP; Hydrogen peroxide; UMP; Pyridoxamine; Fructoselysine; Phosphoethanolamine KDO(2)-lipid (A); Hepta-acylated core oligosaccharide lipid A (E. coli); Ethanolamine; Hexadecanoate (n-C16:0); D-Glucarate; D-Alanine; D-Mannitol; Maltose; (R)-Pantothenate; L-Asparagine; Citrate; L-Malate; D-Glucosamine; Myo-Inositol; L-Phenylalanine; L-Threonine; Uridine; Dodecanoate (n-C12:0); Alpha-D-Ribose 5-phosphate; Glycerol 2-phosphate; Hepta-acylated KDO(2)-lipid (A); CMP; Maltohexaose; Cytosine; Ethanol; Sn-Glycero-3-phosphoethanolamine; Phenylacetaldehyde; L-Histidine; Dimethyl sulfoxide; (S)-Propane-1,2-diol; Phenylpropanoate; N-Acetyl-D-glucosamine 1-phosphate; Galactitol; D-Glucuronate 1-phosphate; L-Threonine O-3-phosphate; Formaldehyde; Pyridoxine; N-Acetyl-D-galactosamine; Sulfur dioxide; Dimethyl sulfide; N-Acetyl-D-galactosamine 1-phosphate; Hydrogen cyanide; Phosphotyrosine; UDP-N-acetyl-D-glucosamine; UDP-N-acetyl-D-galactosamine; UDPglucose; UDPgalactose; UDP-D-glucuronate; 1,4-alpha-D-glucan; O-Phospho-L-serine; Xanthosine 5'-phosphate; DAMP; DIMP C10H12N4O7P; Isethionic acid; Arsenite; Thiocyanate; Ferric 2,3-dihydroxybenzoylserine; Ferroxamine minus Fe(3); Sn-Glycero-3-phosphocholine; Glycerophosphoglycerol; Sn-Glycero-3-phospho-1-inositol; Glycerophosphoserine; Phenethylamine; 3,4-Dihydroxyphenylacetaldehyde; L-Cysteine; Guanosine; Orotate; 2(alpha-D-Mannosyl)-D-glycerate; L-methionine-R-sulfoxide; DGMP; 4-Hydroxyphenylacetaldehyde; 3-(3-hydroxy-phenyl)propionate; D-Mannose 6-phosphate; Thiosulfate; Maltotetraose; D-Alanyl-D-alanine; DTMP; Lipoate; Pyridoxal; D-Glucose 1-phosphate; L-Prolinylglycine; Beta D-Galactose; DUMP; (R)-Propane-1,2-diol; Superoxide anion; Alpha-D-Galactose 1-phosphate; DCMP; 2',3'-Cyclic CMP; 3 CMP; Urate; Shikimate; Coprogen unloaded (no Fe(III)); Silver; D-Cysteine; O-Acetyl-L-serine; Cu+; Aerobactin minus Fe3; Dopamine; D-tartrate; L-Galactonate; L-Homoserine; D-Carnitine; L-alanine-D-glutamate-meso-2,6-diaminoheptanedioate-D-alanine; 5-Dehydro-D-gluconate; L-alanine-D-glutamate-meso-2,6-diaminoheptanedioate; Psicoselysine; N-Acetyl-D-glucosamine(anhydrous)N-Acetylmuramic acid; Propanal; L-alanine-D-glutamate; 5-Methylthio-D-ribose; L-alanine-L-glutamate; Tetracycline; Minocycline; Arbutin; D-Xylonate; (2R,4S)-2-methyl-2,3,3,4-tetrahydroxytetrahydrofuran; Doxorubicin; 2,3-Dihydroxypropane-1-sulfonate; Cesium ion; Fusidic acid; Methylphosphonic acid; Chloramphenicol; Novobiocin; 2 Deoxy D glucose; Sulphoquinovose.

Boundary reactions, extracellular space, leaves the system: 4-aminobenzoyl-glutamate; Rifampin; 1-O-methyl-Beta-D-glucuronate; Quinate; 3-Hydroxypropanoate; Gly asp L; Gly glu L; L alanylglycine; Gly pro L; Ala L asp L; Ala Gln; Ala L glu L; Ala His; Ala Leu; Ala L Thr L; Gly asn L; Gly Gln; Gly Met; Met L ala L.

Boundary reactions, extracellular space, closed by default: Nitrite.